Pathway: Phenylalanine, tyrosine and tryptophan biosynthesis - Salmonella enterica subsp. enterica serovar Enteritidis EC20090332
KEGG pathway senv00400
Organism: Salmonella enterica subsp. enterica serovar Enteritidis EC20090332 (Prokaryotes > Bacteria > Enterobacteria > Salmonella)
Genes are placed on KEGG's reference pathway by orthology. The organism may not use every step.
Class: Metabolism > Amino acid metabolism

## Shikimate pathway, phosphoenolpyruvate + erythrose-4P => chorismate (module M00022, complete in this genome)
Step 1: Phosphoenolpyruvate + D-Erythrose 4-phosphate => 2-Dehydro-3-deoxy-D-arabino-heptonate 7-phosphate. Phosphoenolpyruvate + D-Erythrose 4-phosphate + H2O <=> 2-Dehydro-3-deoxy-D-arabino-heptonate 7-phosphate + Orthophosphate (R01826, EC 2.5.1.54). Catalysed by 3-deoxy-7-phosphoheptulonate synthase: AU39_03665, AU39_08800, AU39_13150.
Step 2: 2-Dehydro-3-deoxy-D-arabino-heptonate 7-phosphate => 3-Dehydroquinate. 2-Dehydro-3-deoxy-D-arabino-heptonate 7-phosphate <=> 3-Dehydroquinate + Orthophosphate (R03083, EC 4.2.3.4). Catalysed by 3-dehydroquinate synthase: aroB (AU39_17095).
Step 3: 3-Dehydroquinate <=> 3-Dehydroshikimate. 3-Dehydroquinate <=> 3-Dehydroshikimate + H2O (R03084, EC 4.2.1.10). Catalysed by 3-dehydroquinate dehydratase I: AU39_08740.
Step 4: 3-Dehydroshikimate <=> Shikimate. Shikimate + NADP+ <=> 3-Dehydroshikimate + NADPH + H+ (R02413, EC 1.1.1.25, 1.1.1.282). Catalysed by shikimate dehydrogenase: AU39_16685, AU39_18940; quinate/shikimate dehydrogenase: AU39_08735.
Step 5: Shikimate => Shikimate 3-phosphate. ATP + Shikimate <=> ADP + Shikimate 3-phosphate (R02412, EC 2.7.1.71). Catalysed by shikimate kinase: AU39_01885, aroK (AU39_17100).
Step 6: Shikimate 3-phosphate <=> 5-O-(1-Carboxyvinyl)-3-phosphoshikimate. Phosphoenolpyruvate + Shikimate 3-phosphate <=> Orthophosphate + 5-O-(1-Carboxyvinyl)-3-phosphoshikimate (R03460, EC 2.5.1.19). Catalysed by 3-phosphoshikimate 1-carboxyvinyltransferase: AU39_04565.
Step 7: 5-O-(1-Carboxyvinyl)-3-phosphoshikimate => Chorismate. 5-O-(1-Carboxyvinyl)-3-phosphoshikimate <=> Chorismate + Orthophosphate (R01714, EC 4.2.3.5). Catalysed by chorismate synthase: AU39_11980.

## Tryptophan biosynthesis, chorismate => tryptophan (module M00023, complete in this genome)
Step 1: Chorismate => Anthranilate. Chorismate + Ammonia <=> Anthranilate + Pyruvate + H2O (R00985, EC 4.1.3.27). Catalysed by anthranilate synthase component I: AU39_06750; anthranilate synthase/phosphoribosyltransferase: AU39_06745. Alternatively: Chorismate + L-Glutamine <=> Anthranilate + Pyruvate + L-Glutamate (R00986, EC 4.1.3.27). Catalysed by anthranilate synthase component I: AU39_06750; anthranilate synthase/phosphoribosyltransferase: AU39_06745.
Step 2: Anthranilate <=> N-(5-Phospho-D-ribosyl)anthranilate. N-(5-Phospho-D-ribosyl)anthranilate + Diphosphate <=> Anthranilate + 5-Phospho-alpha-D-ribose 1-diphosphate (R01073, EC 2.4.2.18). Catalysed by anthranilate synthase/phosphoribosyltransferase: AU39_06745.
Step 3: N-(5-Phospho-D-ribosyl)anthranilate <=> 1-(2-Carboxyphenylamino)-1-deoxy-D-ribulose 5-phosphate (R03509, EC 5.3.1.24). Catalysed by indole-3-glycerol phosphate synthase / phosphoribosylanthranilate isomerase: AU39_06740.
Step 4: 1-(2-Carboxyphenylamino)-1-deoxy-D-ribulose 5-phosphate <=> Indoleglycerol phosphate. 1-(2-Carboxyphenylamino)-1-deoxy-D-ribulose 5-phosphate <=> Indoleglycerol phosphate + CO2 + H2O (R03508, EC 4.1.1.48). Catalysed by indole-3-glycerol phosphate synthase / phosphoribosylanthranilate isomerase: AU39_06740.
Step 5: Indoleglycerol phosphate <=> L-Tryptophan. L-Serine + Indoleglycerol phosphate <=> L-Tryptophan + D-Glyceraldehyde 3-phosphate + H2O (R02722, EC 4.2.1.20). Catalysed by tryptophan synthase alpha chain: AU39_06730; tryptophan synthase beta chain: AU39_06735.

## Phenylalanine biosynthesis, chorismate => phenylpyruvate => phenylalanine (module M00024, complete in this genome)
Step 1: Chorismate <=> Prephenate (R01715, EC 5.4.99.5). Catalysed by chorismate mutase: AU39_09250; chorismate mutase / prephenate dehydratase: pheA (AU39_13135); chorismate mutase / prephenate dehydrogenase: tyrA (AU39_13145).
Step 2: Prephenate => Phenylpyruvate. Prephenate <=> Phenylpyruvate + H2O + CO2 (R01373, EC 4.2.1.51). Catalysed by chorismate mutase / prephenate dehydratase: pheA.
Step 3: Phenylpyruvate <=> L-Phenylalanine. L-Phenylalanine + 2-Oxoglutarate <=> Phenylpyruvate + L-Glutamate (R00694, EC 2.6.1.1, 2.6.1.57, 2.6.1.9). Catalysed by aspartate aminotransferase: AU39_04665; histidinol-phosphate aminotransferase: AU39_10465; aromatic-amino-acid transaminase: AU39_20805.

## Tyrosine biosynthesis, chorismate => HPP => tyrosine (module M00025, complete in this genome)
Step 1: Chorismate <=> Prephenate. Reaction R01715 (AU39_09250, pheA, tyrA), as in step 1 of module M00024.
Step 2: Prephenate <=> 3-(4-Hydroxyphenyl)pyruvate. Prephenate + NAD+ <=> 3-(4-Hydroxyphenyl)pyruvate + CO2 + NADH + H+ (R01728, EC 1.3.1.12). Catalysed by chorismate mutase / prephenate dehydrogenase: tyrA.
Step 3: 3-(4-Hydroxyphenyl)pyruvate <=> L-Tyrosine. L-Tyrosine + 2-Oxoglutarate <=> 3-(4-Hydroxyphenyl)pyruvate + L-Glutamate (R00734, EC 2.6.1.1, 2.6.1.57, 2.6.1.9). Catalysed by aspartate aminotransferase: AU39_04665; histidinol-phosphate aminotransferase: AU39_10465; aromatic-amino-acid transaminase: AU39_20805.

## Further reactions
- Prephenate => L-Arogenate. Oxaloacetate + L-Arogenate <=> L-Aspartate + Prephenate (R01731, EC 2.6.1.57). Catalysed by aromatic-amino-acid transaminase: AU39_20805.
- L-Arogenate => L-Phenylalanine. L-Arogenate <=> L-Phenylalanine + H2O + CO2 (R00691, EC 4.2.1.51). Catalysed by chorismate mutase / prephenate dehydratase: pheA.
- Shikimate <=> 3-Dehydroshikimate. Shikimate + NAD+ <=> 3-Dehydroshikimate + NADH + H+ (R06847, EC 1.1.1.282). Catalysed by quinate/shikimate dehydrogenase: AU39_08735.
- Indoleglycerol phosphate <=> Indole. Indoleglycerol phosphate <=> Indole + D-Glyceraldehyde 3-phosphate (R02340, EC 4.2.1.20). Catalysed by tryptophan synthase alpha chain: AU39_06730; tryptophan synthase beta chain: AU39_06735.
- Indole => L-Tryptophan. L-Serine + Indole <=> L-Tryptophan + H2O (R00674, EC 4.2.1.20). Catalysed by tryptophan synthase alpha chain: AU39_06730; tryptophan synthase beta chain: AU39_06735.
- Quinate <=> 3-Dehydroquinate. Quinate + NAD+ <=> 3-Dehydroquinate + NADH + H+ (R01872, EC 1.1.1.282). Catalysed by quinate/shikimate dehydrogenase: AU39_08735.
- Quinate <=> 3-Dehydroquinate. Quinate + NADP+ <=> 3-Dehydroquinate + NADPH + H+ (R06846, EC 1.1.1.282). Catalysed by quinate/shikimate dehydrogenase: AU39_08735.

## Compounds on the reference map, across all species
Phosphoenolpyruvate; L-Tryptophan; L-Phenylalanine; L-Tyrosine; Anthranilate; 5-Phospho-alpha-D-ribose 1-diphosphate; Phenylpyruvate; 3,4-Dihydroxybenzoate; Chorismate; Prephenate; D-Erythrose 4-phosphate; Quinate; D-Fructose 1,6-bisphosphate; L-Aspartate 4-semialdehyde; Indole; Shikimate; 3-Hydroxybenzoate; L-Arogenate; 3-Dehydroquinate; D-Fructose 1-phosphate; 3-(4-Hydroxyphenyl)pyruvate; 5-O-(1-Carboxyvinyl)-3-phosphoshikimate; 1-(2-Carboxyphenylamino)-1-deoxy-D-ribulose 5-phosphate; 3-Dehydroshikimate; Shikimate 3-phosphate; Indoleglycerol phosphate; N-(5-Phospho-D-ribosyl)anthranilate; 2-Dehydro-3-deoxy-D-arabino-heptonate 7-phosphate; 6-Deoxy-5-ketofructose 1-phosphate; 2-Amino-3,7-dideoxy-D-threo-hept-6-ulosonic acid; L-Homophenylalanine; 2-Oxo-4-phenylbutyric acid; 2-Benzylmalic acid; 3-Benzylmalic acid; (4R,5R)-4,5-Dihydroxycyclohexa-1(6),2-diene-1-carboxylate

## Modules complete in this genome
- Shikimate pathway, phosphoenolpyruvate + erythrose-4P => chorismate (M00022)
- Tryptophan biosynthesis, chorismate => tryptophan (M00023)
- Phenylalanine biosynthesis, chorismate => phenylpyruvate => phenylalanine (M00024)
- Tyrosine biosynthesis, chorismate => HPP => tyrosine (M00025)

## Related pathways
- Glycolysis / Gluconeogenesis; Pentose phosphate pathway; Ubiquinone and other terpenoid-quinone biosynthesis; Tyrosine metabolism; Phenylalanine metabolism; Benzoate degradation; Tryptophan metabolism; Carbon fixation by Calvin cycle; Folate biosynthesis; Biosynthesis of siderophore group nonribosomal peptides
